One subsystem of ec042 (PaulineGHG/aucomana), a genome-scale metabolic model of an organism or community that the file does not name: 4 reactions and 6 genes.

reaction | equation | compartment | EC | gene rule | PMID
1-deoxyxylulose-5-phosphate synthase | H+ + pyruvate + D-glyceraldehyde 3-phosphate -> 1-deoxy-D-xylulose 5-phosphate + CO2 | cytosol | - | EC042_0458 | -
thiazole synthase | 1-deoxy-D-xylulose 5-phosphate + 2-iminoacetate + a thiocarboxylated-[ThiS sulfur-carrier protein] -> 2-[(2R,5Z)-2-carboxy-4-methylthiazol-5(2H)-ylidene]ethyl phosphate + 2 H2O + a [ThiS sulfur-carrier protein] | cytosol | - | EC042_4358 | -
adenylyltransferase | a [ThiS sulfur-carrier protein] + ATP + H+ -> a carboxy-adenylated-[ThiS sulfur-carrier protein] + diphosphate | cytosol | - | EC042_4359 | -
cysteine desulfurase | L-cysteine + an [L-cysteine desulfurase]-L-cysteine -> an [L-cysteine desulfurase]-S-sulfanyl-L-cysteine + L-alanine | cytosol | - | (EC042_1847) or (EC042_3009) or (EC042_2734) | -

Genes: EC042_0458, EC042_4359, EC042_1847, EC042_3009, EC042_2734, EC042_4358

Subsystem: thiazole component of thiamine diphosphate biosynthesis II